bin_38 (msysbio/microbetag): Galactose metabolism
Organism: an organism or community that the file does not name
3 reactions and 1 gene.
The model file names no subsystems; reactions are grouped by the subsystem or pathway that their identifiers have in BiGG, VMH, KEGG or MetaCyc, so a group may be only a fragment of its pathway.

1. Galactose-6-phosphate isomerase (GAL6PI)
   D-Galactose 6-phosphate <=> D-Tagatose 6-phosphate  (cytosol)

2. CT6PT
   CTP + D-Tagatose 6-phosphate => CDP + H+ + D-Tagatose 1,6-biphosphate  (cytosol)
   Genes: scnpilot_p_inoc_scaffold_38_61770_63026__

3. UT6PT
   D-Tagatose 6-phosphate + UTP => H+ + D-Tagatose 1,6-biphosphate + UDP  (cytosol)
   Genes: scnpilot_p_inoc_scaffold_38_61770_63026__